AGORA 1.03 Bacteroides sp. 1_1_30, a genome-scale metabolic model of Bacteroides sp. 1_1_30: subsystems with one or two reactions

- 4-nitrophenyl phosphate(2-) + H2O -> H+ + phosphate + 4-Hydroxynitrobenzene, p-Nitrophenol in the cytosol. 4-Nitrophenyl phosphate phosphohydrolase, encoded by 457387.3.peg.1433 or 457387.3.peg.4535 or 457387.3.peg.4694.
Subsystem: Aminobenzoate degradation

- L-allysine -> H2O + H+ + 1-piperideine-6-carboxylate in the cytosol. 2-Aminoadipate 6-semialdehyde (EC 1.2.1.31, 1.4.1.18), no gene assigned.
Subsystem: Tropane, piperidine and pyridine alkaloid biosynthesis

- (R)-Acetoin + CoA + NAD+ <-> acetaldehyde + Acetyl-CoA + H+ + NADH in the cytosol. acetoin dehydrogenase complex, encoded by 457387.3.peg.3547 and 457387.3.peg.3549 and 457387.3.peg.3550.
- ATP + butyrate <-> ADP + Butanoyl phosphate in the cytosol. Butyrate kinase, reversible (EC 2.7.2.7), encoded by 457387.3.peg.4384.
Subsystem: Butanoate metabolism

- methanol + NAD+ <-> formaldehyde + H+ + NADH in the cytosol. Alcohol Dehydrogenase (Methanol) (EC 1.1.1.244), no gene assigned.
- CO2 + H2O <-> H+ + Bicarbonate in the cytosol. Carboxylic Acid Dissociation, encoded by 457387.3.peg.4327.
Subsystem: Miscellaneous

- formaldehyde + H2O + NAD+ -> Formate + 2 H+ + NADH in the cytosol. aldehyde dehydrogenase (formaldehyde, NAD) (EC 1.2.1.46), no gene assigned.
Subsystem: Methane metabolism

- L-cysteinylglycine + H2O -> L-cysteine + Glycine in the cytosol. Alanyl Aminopeptidase (Cys-Gly) (EC 3.4.11.1, 3.4.11.2, 3.4.11.23), encoded by (457387.3.peg.2005 and 457387.3.peg.3329) or (457387.3.peg.5125 and 457387.3.peg.5189).
Subsystem: Glutathione metabolism

- L-aspartate(1-) + H+ -> beta-alanine + CO2 in the cytosol. Aspartate 1-Decarboxylase (EC 4.1.1.11, 4.1.1.15), encoded by 457387.3.peg.4997.
Subsystem: beta-Alanine metabolism

- Carbamate + 2 H+ <-> CO2 + Ammonium in the cytosol. carbamate hydro-lyase, no gene assigned.
- 2 H+ [extracellular space] + 3 Menaquinol 8 [cytosol] + Nitrite [extracellular space] -> 2 H2O [extracellular space] + 3 Menaquinone 8 [cytosol] + Ammonium [extracellular space]. Ammonia-forming cytochrome c nitrite reductase, periplasmic (Menaquinol), encoded by HMPREF0127_03068 and HMPREF0127_03067 and HMPREF0127_03066 and HMPREF0127_03065.
Subsystem: Nitrogen metabolism

- 2-Carboxy-2,5-dihydro-5-oxofuran-2-acetate + H+ -> 5-Oxo-4,5-dihydrofuran-2-acetate + CO2 in the cytosol. 4-carboxymuconolactone decarboxylase (EC 4.1.1.44), encoded by 457387.3.peg.3078 and 457387.3.peg.3079.
Subsystem: Benzoate degradation

- Dimethylallyl diphosphate + Isopentenyl diphosphate -> Geranyl diphosphate + Diphosphate in the cytosol. Dimethylallyltranstransferase (EC 2.5.1.1), encoded by 457387.3.peg.1231 or 457387.3.peg.1621.
- Geranyl diphosphate + Isopentenyl diphosphate -> Farnesyl diphosphate + Diphosphate in the cytosol. Geranyltranstransferase (EC 2.5.1.10), encoded by 457387.3.peg.1231 or 457387.3.peg.1621.
Subsystem: Cholesterol metabolism

- dTTP + D-Glucose 1-phosphate + H+ -> dTDP-glucose(2-) + Diphosphate in the cytosol. Glucose-1-Phosphate Thymidylyltransferase (EC 2.7.7.24), encoded by 457387.3.peg.1328.
- dTDP-glucose(2-) -> dTDP-4-dehydro-6-deoxy-alpha-D-glucose(2-) + H2O in the cytosol. DTDPglucose 4, 6-Dehydratase (EC 4.2.1.46), encoded by 457387.3.peg.1327 or 457387.3.peg.602.
Subsystem: Nucleotide sugar metabolism

- ATP + L-glutamate(1-) + tRNA (Glu) -> AMP + L-Glutamyl-tRNA(Glu) + Diphosphate in the cytosol. Glutamyl-tRNA synthetase (EC 6.1.1, 6.1.1.17, 6.1.1.24), encoded by 457387.3.peg.5083.
Subsystem: tRNA Charging

- GTP + H2O -> 7,8-dihydroneopterin 3-triphosphate(4-) + Formate + H+ in the cytosol. GTP Cyclohydrolase I (EC 3.5.4.16), encoded by 457387.3.peg.1893.
Subsystem: Tetrahydrobiopterin metabolism

- Isopentenyl diphosphate <-> Dimethylallyl diphosphate in the cytosol. Isopentenyl-Diphosphate D-Isomerase (EC 5.3.3.2), encoded by 457387.3.peg.1955.
Subsystem: Squalene and cholesterol synthesis

- ATP + Lipoate <-> lipoyl-AMP(1-) + Diphosphate in the cytosol. RE1944 (EC 2.7.7.63, 6.3.1.20), encoded by 457387.3.peg.3548.
Subsystem: Lipoate metabolism

- ATP + GTP + H2O + sulfate -> 5-adenylyl sulfate(2-) + GDP + phosphate + Diphosphate in the cytosol. Sulfate adenyltransferase (EC 2.7.7.4), encoded by 457387.3.peg.3648 and 457387.3.peg.3649.
- H+ + NADPH + Oxidized thioredoxin <-> NADP+ + Reduced thioredoxin in the cytosol. Thioredoxin reductase (EC 1.8.1.9), encoded by 457387.3.peg.5024.
Subsystem: Sulfur metabolism